Path2Models BMID000000141513: genome-scale metabolic model of Thermomonospora curvata (strain ATCC 19995 / DSM 43183 / JCM 3096 / NCIMB 10081)
Generated automatically from KEGG and MetaCyc with the SuBliMinaL Toolbox for the Path2Models project (PMID 24180668). The file also holds 1918 placeholder transport steps without genes, one for each metabolite, which are not listed.

The model has 1947 reactions, 3773 metabolites and 1685 genes. Metabolites by compartment: intracellular 1870, extracellular 1870, biomass 33.
The model assigns no subsystems; reactions are grouped by the KEGG pathway of their KEGG reaction, so a group may be only a fragment of its pathway. Arrows are two-way because the pipeline did not curate directions.

Subsystems (reactions, genes):
- Reactions with no subsystem: 707, 615
- Purine metabolism: 81, 125
- Porphyrin and chlorophyll metabolism: 56, 60
- Arginine and proline metabolism: 53, 86
- Pyrimidine metabolism: 51, 68
- Glycolysis / Gluconeogenesis: 47, 84
- Fatty acid biosynthesis: 46, 29
- Pyruvate metabolism: 43, 85
- Cysteine and methionine metabolism: 38, 43
- Carbon fixation pathways in prokaryotes: 37, 103
- Glycine, serine and threonine metabolism: 35, 72
- Methane metabolism: 32, 66
- Amino sugar and nucleotide sugar metabolism: 31, 46
- Glyoxylate and dicarboxylate metabolism: 30, 58
- Fatty acid degradation: 30, 61
- Phenylalanine, tyrosine and tryptophan biosynthesis: 30, 46
- Starch and sucrose metabolism: 29, 33
- Valine, leucine and isoleucine degradation: 29, 50
- Alanine, aspartate and glutamate metabolism: 29, 46
- Phenylalanine metabolism: 28, 46
- Citrate cycle (TCA cycle): 26, 40
- Butanoate metabolism: 26, 72
- Aminoacyl-tRNA biosynthesis: 26, 56
- Carbon fixation in photosynthetic organisms: 25, 39
- Valine, leucine and isoleucine biosynthesis: 24, 29
- Pentose phosphate pathway: 23, 38
- Benzoate degradation: 22, 82
- One carbon pool by folate: 22, 22
- Nicotinate and nicotinamide metabolism: 22, 25
- Propanoate metabolism: 20, 36
- Fatty acid elongation: 20, 47
- Terpenoid backbone biosynthesis: 20, 32
- Pantothenate and CoA biosynthesis: 20, 36
- Histidine metabolism: 20, 33
- Streptomycin biosynthesis: 19, 18
- Folate biosynthesis: 19, 20
- Glutathione metabolism: 18, 26
- Tyrosine metabolism: 18, 23
- Nitrogen metabolism: 18, 25
- Tryptophan metabolism: 17, 54
- Lysine biosynthesis: 17, 26
- Vitamin B6 metabolism: 16, 19
- Biotin metabolism: 16, 19
- Galactose metabolism: 15, 18
- Lysine degradation: 15, 51
- Sulfur metabolism: 15, 20
- Peptidoglycan biosynthesis: 15, 22
- Xylene degradation: 15, 26
- Fructose and mannose metabolism: 14, 19
- Ubiquinone and other terpenoid-quinone biosynthesis: 14, 19
- Thiamine metabolism: 13, 17
- Glycerophospholipid metabolism: 12, 21
- Riboflavin metabolism: 12, 16
- Glycerolipid metabolism: 11, 18
- beta-Alanine metabolism: 11, 20
- Dioxin degradation: 11, 24
- Chlorocyclohexane and chlorobenzene degradation: 11, 14
- Selenocompound metabolism: 11, 12
- Biosynthesis of unsaturated fatty acids: 10, 25
- Aminobenzoate degradation: 10, 39
- Cyanoamino acid metabolism: 10, 15
- alpha-Linolenic acid metabolism: 10, 31
- Steroid degradation: 9, 13
- Toluene degradation: 8, 30
- Inositol phosphate metabolism: 7, 12
- Pentose and glucuronate interconversions: 7, 10
- Taurine and hypotaurine metabolism: 7, 18
- Styrene degradation: 7, 17
- Chloroalkane and chloroalkene degradation: 7, 5
- D-Glutamine and D-glutamate metabolism: 6, 21
- Geraniol degradation: 6, 16
- Biosynthesis of type II polyketide backbone: 6, 5
- C5-Branched dibasic acid metabolism: 5, 10
- Biosynthesis of type II polyketide products: 5, 4
- Phenylpropanoid biosynthesis: 5, 4
- Isoquinoline alkaloid biosynthesis: 4, 7
- Caprolactam degradation: 4, 10
- Polycyclic aromatic hydrocarbon degradation: 4, 6
- Polyketide sugar unit biosynthesis: 4, 6
- Lipoic acid metabolism: 4, 2
- Primary bile acid biosynthesis: 4, 4
- Ascorbate and aldarate metabolism: 3, 3
- Synthesis and degradation of ketone bodies: 3, 14
- Glucosinolate biosynthesis: 3, 5
- Tropane, piperidine and pyridine alkaloid biosynthesis: 3, 4
- Butirosin and neomycin biosynthesis: 3, 9
- Lipopolysaccharide biosynthesis: 3, 3
- Arachidonic acid metabolism: 3, 3
- Naphthalene degradation: 3, 4
- Ethylbenzene degradation: 3, 3
- Limonene and pinene degradation: 3, 7
- Retinol metabolism: 3, 4
- Biosynthesis of siderophore group nonribosomal peptides: 2, 3
- Penicillin and cephalosporin biosynthesis: 2, 2
- Novobiocin biosynthesis: 2, 7
- Fluorobenzoate degradation: 2, 2
- D-Alanine metabolism: 2, 6
- Atrazine degradation: 1, 12
- Benzoxazinoid biosynthesis: 1, 4
- Biosynthesis of vancomycin group antibiotics: 1, 2
- Tetracycline biosynthesis: 1, 4
- Aflatoxin biosynthesis: 1, 4
- Nitrotoluene degradation: 1, 4
- Ether lipid metabolism: 1, 1
- Linoleic acid metabolism: 1, 3
- Zeatin biosynthesis: 1, 1
- N-Glycan biosynthesis: 1, 1
- Steroid hormone biosynthesis: 1, 1
- Biosynthesis of ansamycins: 1, 1
- Carotenoid biosynthesis: 1, 1

Biomass reaction BIOMASS_REACTION: glycine + L-tyrosine zwitterion + L-aspartate(1-) + L-lysinium(1+) + L-threonine zwitterion + L-isoleucine zwitterion + L-leucine zwitterion + L-valine zwitterion + L-argininium(1+) + L-asparagine zwitterion + glutamate(1-) + L-glutamine zwitterion + L-proline + L-histidine zwitterion + L-alanine zwitterion + L-serine + L-cysteine zwitterion + L-methionine zwitterion + L-phenylalanine + L-tryptophan zwitterion + AMP + GMP(3-) + CMP + UMP(2-) + dAMP + dGMP(2-) + dCMP(2-) + dTMP + glycogen + ATP => ADP + phosphate + biomass